One subsystem of iMM904_NADcorrected_1127_MTHFDi (tlawrence3/Tasmanian-Devil), a genome-scale metabolic model of Saccharomyces cerevisiae S288C: 10 reactions and 10 genes.

- FMN + H2O -> Phosphate + Riboflavin in the extracellular. acid phosphatase extracellular secreted (EC 3.1.3.102, 3.1.3.2), encoded by PHO5 [YBR093C] or PHO11 [YAR071W].
- D Ribulose 5 phosphate -> 3 4 dihydroxy 2 butanone 4 phosphate + Formate + H in the cytoplasm. 3 4 Dihydroxy 2 butanone 4 phosphate synthase (EC 4.1.99.12), encoded by RIB3 [YDR487C].
- 4 1 D Ribitylamino 5 aminouracil + 3 4 dihydroxy 2 butanone 4 phosphate -> 6 7 Dimethyl 8 1 D ribityl lumazine + 2 H2O + Phosphate in the cytoplasm. riboflavin synthase (EC 2.5.1.78, 2.5.1.9), encoded by RIB4 [YOL143C].
- 2 6 7 Dimethyl 8 1 D ribityl lumazine -> 4 1 D Ribitylamino 5 aminouracil + Riboflavin in the cytoplasm. riboflavin synthase (EC 2.5.1.9), encoded by RIB5 [YBR256C].
- ATP + Riboflavin -> ADP + FMN + H in the cytoplasm. riboflavin kinase (EC 2.7.1.26), encoded by FMN1 [YDR236C].
- ATP + FMN + H -> FAD + Diphosphate in the cytoplasm. FMN adenylyltransferase (EC 2.7.7.2), encoded by FAD1 [YDL045C].
- GTP + 3 H2O -> 2 5 Diamino 6 hydroxy 4 5 phosphoribosylamino pyrimidine + Formate + 2 H + Diphosphate in the cytoplasm. GTP cyclohydrolase II, encoded by RIB1 [YBL033C].
- 2 5 Diamino 6 hydroxy 4 5 phosphoribosylamino pyrimidine + H + Nicotinamide adenine dinucleotide phosphate reduced -> 2 5 diamino 6 ribitylamino 4 3H pyrimidinone 5 phosphate + NADP+ in the cytoplasm. 2 5 diamino 6 ribosylamino 4 3H pyrimidinone 5 phosphate reductase nadph, encoded by RIB7 [YBR153W].
- 2 5 diamino 6 ribitylamino 4 3H pyrimidinone 5 phosphate + H2O + H -> 5 Amino 6 5 phosphoribitylamino uracil + Ammonium in the cytoplasm. 2 5 diamino 6 ribitylamino 4 3H pyrimidinone 5 phosphate deaminase, encoded by RIB2 [YOL066C].
- 5 Amino 6 5 phosphoribitylamino uracil + H2O -> 4 1 D Ribitylamino 5 aminouracil + Phosphate in the cytoplasm. pyrimidine phosphatase (EC 3.1.3.-, 3.1.3.104), no gene assigned.

Subsystem: Riboflavin Metabolism